Metabolic pathways - Spirosoma foliorum (part 7 of 8)
KEGG pathway sfol01100
Organism: Spirosoma foliorum (Prokaryotes > Bacteria > Bacteroidota > Spirosoma)
Derived from the reference map by orthology, which does not show that the pathway is active here.

Further reactions
* UDP-N-acetylmuramoyl-L-alanyl-gamma-D-glutamyl-meso-2,6-diaminopimelate <=> UDP-N-acetylmuramoyl-L-alanyl-D-glutamyl-6-carboxy-L-lysyl-D-alanyl-D-alanine. ATP + UDP-N-acetylmuramoyl-L-alanyl-gamma-D-glutamyl-meso-2,6-diaminopimelate + D-Alanyl-D-alanine <=> ADP + Orthophosphate + UDP-N-acetylmuramoyl-L-alanyl-D-glutamyl-6-carboxy-L-lysyl-D-alanyl-D-alanine (R04617, EC 6.3.2.10). Catalysed by Alr-MurF fusion protein: H3H32_11715; UDP-N-acetylmuramoyl-tripeptide--D-alanyl-D-alanine ligase: H3H32_23210.
* UDP-N-acetylmuramoyl-L-alanyl-D-glutamyl-6-carboxy-L-lysyl-D-alanyl-D-alanine <=> Undecaprenyl-diphospho-N-acetylmuramoyl-L-alanyl-D-glutamyl-meso-2,6-diaminopimeloyl-D-alanyl-D-alanine. UDP-N-acetylmuramoyl-L-alanyl-D-glutamyl-6-carboxy-L-lysyl-D-alanyl-D-alanine + di-trans,poly-cis-Undecaprenyl phosphate <=> UMP + Undecaprenyl-diphospho-N-acetylmuramoyl-L-alanyl-D-glutamyl-meso-2,6-diaminopimeloyl-D-alanyl-D-alanine (R05630, EC 2.7.8.13). Catalysed by phospho-N-acetylmuramoyl-pentapeptide-transferase: H3H32_27230.
* Undecaprenyl-diphospho-N-acetylmuramoyl-L-alanyl-D-glutamyl-meso-2,6-diaminopimeloyl-D-alanyl-D-alanine <=> Undecaprenyl-diphospho-N-acetylmuramoyl-(N-acetylglucosamine)-L-alanyl-D-glutamyl-meso-2,6-diaminopimeloyl-D-alanyl-D-alanine. Undecaprenyl-diphospho-N-acetylmuramoyl-L-alanyl-D-glutamyl-meso-2,6-diaminopimeloyl-D-alanyl-D-alanine + UDP-N-acetyl-alpha-D-glucosamine <=> Undecaprenyl-diphospho-N-acetylmuramoyl-(N-acetylglucosamine)-L-alanyl-D-glutamyl-meso-2,6-diaminopimeloyl-D-alanyl-D-alanine + UDP (R05032, EC 2.4.1.227). Catalysed by UDP-N-acetylglucosamine--N-acetylmuramyl-(pentapeptide) pyrophosphoryl-undecaprenol N-acetylglucosamine transferase: murG (H3H32_27300).
* Sucrose <=> D-Glucose + D-Fructose. Sucrose + H2O <=> D-Fructose + D-Glucose (R00801, EC 3.2.1.20). Catalysed by alpha-glucosidase: H3H32_07125, H3H32_07140, H3H32_08050.
* alpha,alpha-Trehalose <=> D-Glucose. alpha,alpha-Trehalose + H2O <=> 2 D-Glucose (R00010, EC 3.2.1.28). Catalysed by alpha,alpha-trehalase: treA (H3H32_26765).
* UDP-glucose <=> alpha,alpha'-Trehalose 6-phosphate. UDP-glucose + alpha-D-Glucose 6-phosphate <=> UDP + alpha,alpha'-Trehalose 6-phosphate (R02737, EC 2.4.1.15). Catalysed by trehalose 6-phosphate synthase/phosphatase: H3H32_26785.
* alpha,alpha'-Trehalose 6-phosphate <=> alpha,alpha-Trehalose. alpha,alpha'-Trehalose 6-phosphate + H2O <=> alpha,alpha-Trehalose + Orthophosphate (R02778, EC 3.1.3.12). Catalysed by trehalose 6-phosphate synthase/phosphatase: H3H32_26785.
* Cellobiose <=> D-Glucose. Cellobiose + H2O <=> 2 D-Glucose (R00306, EC 3.2.1.21). Catalysed by beta-glucosidase: H3H32_05155; beta-glucosidase: H3H32_10175.
* Cellulose <=> Cellodextrin. Cellulose + H2O <=> Cellulose + Cellodextrin (R11307, EC 3.2.1.4). Catalysed by endoglucanase: H3H32_06255, H3H32_21230, H3H32_30435, H3H32_36290.
* Cellodextrin <=> Cellobiose. Cellodextrin + (n-2) H2O <=> (n-2) D-Glucose + Cellobiose (R02887, EC 3.2.1.21). Catalysed by beta-glucosidase: H3H32_05155; beta-glucosidase: H3H32_10175.
* Cellodextrin <=> Cellobiose (R11308, EC 3.2.1.4). Catalysed by endoglucanase: H3H32_06255, H3H32_21230, H3H32_30435, H3H32_36290.
* beta-D-Glucoside <=> D-Glucose. beta-D-Glucoside + H2O <=> D-Glucose + ROH (R03527, EC 3.2.1.21). Catalysed by beta-glucosidase: H3H32_05155; beta-glucosidase: H3H32_10175.
* D-Glucuronolactone <=> D-Glucarate. D-Glucuronolactone + NAD+ + 2 H2O <=> D-Glucarate + NADH + H+ (R02957, EC 1.2.1.3). Catalysed by aldehyde dehydrogenase (NAD+): H3H32_09595.
* D-Glucarate <=> 5-Dehydro-4-deoxy-D-glucarate. D-Glucarate <=> 5-Dehydro-4-deoxy-D-glucarate + H2O (R02752, EC 4.2.1.40). Catalysed by glucarate dehydratase: H3H32_06820.
* D-Glucarate <=> 2-Dehydro-3-deoxy-D-glucarate. D-Glucarate <=> 2-Dehydro-3-deoxy-D-glucarate + H2O (R08056, EC 4.2.1.40). Catalysed by glucarate dehydratase: H3H32_06820.
* L-Gulonate <=> D-Fructuronate. L-Gulonate + NAD+ <=> D-Fructuronate + NADH + H+ (R10848, EC 1.1.1.380). Catalysed by L-gulonate 5-dehydrogenase: H3H32_09450.
* 2-Dehydro-3-deoxy-L-arabinonate <=> 2,5-Dioxopentanoate. 2-Dehydro-3-deoxy-L-arabinonate <=> 2,5-Dioxopentanoate + H2O (R02278, EC 4.2.1.43). Catalysed by 2-keto-3-deoxy-L-arabinonate dehydratase: H3H32_14580.
* L-Arabinonate <=> 2-Dehydro-3-deoxy-L-arabinonate. L-Arabinonate <=> 2-Dehydro-3-deoxy-L-arabinonate + H2O (R02522, EC 4.2.1.25). Catalysed by L-arabonate dehydrase: H3H32_09925.
* L-Arabinose <=> L-Ribulose (R01761, EC 5.3.1.4). Catalysed by L-arabinose isomerase: H3H32_01280, araA (H3H32_05000).
* O-Succinyl-L-homoserine <=> 2-Oxobutanoate. O-Succinyl-L-homoserine + H2O <=> 2-Oxobutanoate + Succinate + Ammonia (R00999, EC 2.5.1.48). Catalysed by cystathionine gamma-synthase: H3H32_14900, H3H32_21195.
* O-Succinyl-L-homoserine <=> L-Homocysteine. O-Succinyl-L-homoserine + Hydrogen sulfide <=> L-Homocysteine + Succinate (R01288, EC 2.5.1.48, 2.5.1.-). Catalysed by cystathionine gamma-synthase: H3H32_14900, H3H32_21195; O-succinylhomoserine sulfhydrylase: H3H32_09395.
* Indole-3-acetaldehyde <=> Indole-3-acetate. Indole-3-acetaldehyde + NAD+ + H2O <=> Indole-3-acetate + NADH + H+ (R02678, EC 1.2.1.3). Catalysed by aldehyde dehydrogenase (NAD+): H3H32_09595.
* (Indol-3-yl)acetamide <=> Indole-3-acetate. (Indol-3-yl)acetamide + H2O <=> Indole-3-acetate + Ammonia (R03096, EC 3.5.1.4). Catalysed by amidase: H3H32_12900, H3H32_21895.
* 3-Indoleacetonitrile <=> Indole-3-acetate. 3-Indoleacetonitrile + 2 H2O <=> Indole-3-acetate + Ammonia (R03093, EC 3.5.5.1). Catalysed by nitrilase: H3H32_27500.
* L-Formylkynurenine <=> Formylanthranilate. L-Formylkynurenine + H2O <=> Formylanthranilate + L-Alanine (R03936, EC 3.7.1.3). Catalysed by kynureninase: kynU.
* Formylanthranilate <=> Anthranilate. Formylanthranilate + H2O <=> Formate + Anthranilate (R00988, EC 3.5.1.9). Catalysed by arylformamidase: H3H32_06490.
* Anthranilate <=> L-Kynurenine. L-Kynurenine + H2O <=> Anthranilate + L-Alanine (R00987, EC 3.7.1.3). Catalysed by kynureninase: kynU.
* 3-Hydroxyanthranilate <=> Cinnavalininate. 2 3-Hydroxyanthranilate + 4 Oxygen <=> Cinnavalininate + 2 Superoxide + 2 Hydrogen peroxide + 2 H+ (R02670, EC 1.11.1.21, 1.11.1.6). Catalysed by catalase: H3H32_08490; catalase-peroxidase: katG.
* Nicotinate D-ribonucleotide <=> Nicotinate. Nicotinate D-ribonucleotide + Diphosphate + ADP + Orthophosphate <=> Nicotinate + 5-Phospho-alpha-D-ribose 1-diphosphate + ATP + H2O + H+ (R01724, EC 6.3.4.21). Catalysed by nicotinate phosphoribosyltransferase: H3H32_03835.
* Nicotinate D-ribonucleotide <=> Nicotinate D-ribonucleoside. Nicotinate D-ribonucleotide + H2O <=> Nicotinate D-ribonucleoside + Orthophosphate (R03346, EC 3.1.3.5). Catalysed by 5'-nucleotidase: H3H32_01050; 5'/3'-nucleotidase: surE.
* Nicotinate D-ribonucleoside <=> Nicotinate. Nicotinate D-ribonucleoside + Orthophosphate <=> Nicotinate + alpha-D-Ribose 1-phosphate + H+ (R02295, EC 2.4.2.1). Catalysed by purine-nucleoside phosphorylase: H3H32_26870.
* NAD+ <=> NADP+. ATP + NAD+ <=> ADP + NADP+ (R00104, EC 2.7.1.23). Catalysed by NAD+ kinase: H3H32_04010.
* NAD+ <=> Nicotinamide. NAD+ + Histone N6-acetyl-L-lysine + H2O <=> Nicotinamide + Histone-L-lysine + O-Acetyl-ADP-ribose + H+ (R10633, EC 2.3.1.286). Catalysed by NAD-dependent protein deacetylase/lipoamidase: H3H32_12475.
* NAD+ <=> Nicotinamide. NAD+ + Protein N6-acetyl-L-lysine + H2O <=> Nicotinamide + Protein lysine + O-Acetyl-ADP-ribose + H+ (R10634, EC 2.3.1.286). Catalysed by NAD-dependent protein deacetylase/lipoamidase: H3H32_12475.
* dGDP <=> dGTP. dGTP + Pyruvate <=> dGDP + Phosphoenolpyruvate (R01858, EC 2.7.1.40). Catalysed by pyruvate kinase: pyk.
* dGDP <=> dGMP. ATP + dGMP <=> ADP + dGDP (R02090, EC 2.7.4.8). Catalysed by guanylate kinase: gmk.
* dCDP <=> dCMP. ATP + dCMP <=> ADP + dCDP (R01665, EC 2.7.4.25). Catalysed by CMP/dCMP kinase: H3H32_01475.
* L-Alanine <=> Pyruvate. L-Alanine + NAD+ + H2O <=> Pyruvate + Ammonia + NADH + H+ (R00396, EC 1.4.1.1). Catalysed by alanine dehydrogenase: ald (H3H32_05660), H3H32_19585.
* L-Alanine <=> D-Alanine (R00401, EC 5.1.1.1). Catalysed by Alr-MurF fusion protein: H3H32_11715.
* 2,3-Dihydroxytoluene <=> 2-Hydroxy-6-keto-2,4-heptadienoate. 2,3-Dihydroxytoluene + Oxygen <=> 2-Hydroxy-6-keto-2,4-heptadienoate (R04089, EC 1.13.11.2). Catalysed by catechol 2,3-dioxygenase: H3H32_32355.
* L-Citrulline <=> L-Arginine. L-Arginine + H2O <=> L-Citrulline + Ammonia (R00552, EC 3.5.3.6). Catalysed by arginine deiminase: H3H32_24500.
* 4-Guanidinobutanamide <=> 4-Guanidinobutanoate. 4-Guanidinobutanamide + H2O <=> 4-Guanidinobutanoate + Ammonia (R03180, EC 3.5.1.4). Catalysed by amidase: H3H32_12900, H3H32_21895.
* L-Arginine <=> D-Arginine (R00567, EC 5.1.1.10). Catalysed by amino-acid racemase: H3H32_08735.
* D-Arginine <=> 5-Guanidino-2-oxopentanoate. D-Arginine + 2-Oxo acid <=> 5-Guanidino-2-oxopentanoate + D-Amino acid (R02924, EC 2.6.1.21). Catalysed by D-alanine transaminase: H3H32_30425.
* Indole <=> L-Tryptophan. L-Serine + Indole <=> L-Tryptophan + H2O (R00674, EC 4.2.1.20). Catalysed by tryptophan synthase alpha chain: H3H32_29940; tryptophan synthase beta chain: trpB.
* Pyridoxal phosphate <=> Pyridoxamine phosphate. Pyridoxamine phosphate + H2O + Oxygen <=> Pyridoxal phosphate + Ammonia + Hydrogen peroxide (R00277, EC 1.4.3.5). Catalysed by pyridoxamine 5'-phosphate oxidase: pdxH, H3H32_14740.
* D-Gluconic acid <=> D-Glucono-1,5-lactone. D-Glucono-1,5-lactone + H2O <=> D-Gluconic acid (R01519, EC 3.1.1.17). Catalysed by gluconolactonase: H3H32_06840, H3H32_20660, H3H32_25385, H3H32_31170.
* D-Glucono-1,5-lactone <=> beta-D-Glucose. beta-D-Glucose + NAD+ <=> D-Glucono-1,5-lactone + NADH + H+ (R01520, EC 1.1.1.47). Catalysed by glucose 1-dehydrogenase: H3H32_06825, H3H32_12690.
* D-Glucono-1,5-lactone <=> beta-D-Glucose. beta-D-Glucose + NADP+ <=> D-Glucono-1,5-lactone + NADPH + H+ (R01521, EC 1.1.1.47). Catalysed by glucose 1-dehydrogenase: H3H32_06825, H3H32_12690.
* D-Glucono-1,5-lactone <=> D-Glucose. D-Glucose + Ubiquinone <=> D-Glucono-1,5-lactone + Ubiquinol (R06620, EC 1.1.5.2). Catalysed by quinoprotein glucose dehydrogenase: H3H32_04755, H3H32_06910, H3H32_13775, H3H32_18185, H3H32_18965, H3H32_21735, H3H32_25970, H3H32_33350, H3H32_35325.
* D-Gluconic acid <=> 6-Phospho-D-gluconate. ATP + D-Gluconic acid <=> ADP + 6-Phospho-D-gluconate (R01737, EC 2.7.1.12). Catalysed by gluconokinase: H3H32_01585.
* 2-Dehydro-3-deoxy-D-gluconate <=> (4S)-4,6-Dihydroxy-2,5-dioxohexanoate. 2-Dehydro-3-deoxy-D-gluconate + NAD+ <=> (4S)-4,6-Dihydroxy-2,5-dioxohexanoate + NADH + H+ (R01542, EC 1.1.1.127). Catalysed by 2-dehydro-3-deoxy-D-gluconate 5-dehydrogenase: H3H32_04655.
* O-Phospho-L-serine <=> L-Cysteine. O-Phospho-L-serine + Hydrogen sulfide <=> L-Cysteine + Orthophosphate (R07274, EC 2.5.1.47). Catalysed by cysteine synthase: H3H32_34335.
* Thiamine <=> 5-(2-Hydroxyethyl)-4-methylthiazole + 4-Amino-5-hydroxymethyl-2-methylpyrimidine. Thiamine + H2O <=> 4-Amino-5-hydroxymethyl-2-methylpyrimidine + 5-(2-Hydroxyethyl)-4-methylthiazole + H+ (R02133, EC 3.5.99.2). Catalysed by thiaminase (transcriptional activator TenA): tenA (H3H32_23105).
* 4-Amino-5-aminomethyl-2-methylpyrimidine <=> 4-Amino-5-hydroxymethyl-2-methylpyrimidine. 4-Amino-5-aminomethyl-2-methylpyrimidine + H2O <=> 4-Amino-5-hydroxymethyl-2-methylpyrimidine + Ammonia (R09993, EC 3.5.99.2). Catalysed by thiaminase (transcriptional activator TenA): tenA.
* Tryptamine <=> Indole-3-acetaldehyde. Tryptamine + H2O + Oxygen <=> Indole-3-acetaldehyde + Ammonia + Hydrogen peroxide (R02173, EC 1.4.3.4). Catalysed by monoamine oxidase: H3H32_27990, H3H32_29955.
* Thymidine <=> dTMP. ATP + Thymidine <=> ADP + dTMP (R01567, EC 2.7.1.21). Catalysed by thymidine kinase: H3H32_29620.
* dTTP <=> dTMP. dTTP + H2O <=> dTMP + Diphosphate (R11323, EC 3.6.1.-). Catalysed by nucleoside triphosphate pyrophosphatase: maf.
* Thymidine <=> dTMP. dTMP + H2O <=> Thymidine + Orthophosphate (R01569, EC 3.1.3.5). Catalysed by 5'-nucleotidase: H3H32_01050; 5'/3'-nucleotidase: surE.
* 7,8-Diaminononanoate <=> 8-Amino-7-(carboxyamino)nonanoate. 7,8-Diaminononanoate + CO2 <=> 8-Amino-7-(carboxyamino)nonanoate (R12933, EC 6.3.3.3). Catalysed by dethiobiotin synthetase: bioD.
* 3-Hydroxypimeloyl-CoA <=> 3-Oxopimeloyl-CoA. 3-Hydroxypimeloyl-CoA + NAD+ <=> 3-Oxopimeloyl-CoA + NADH + H+ (R05305, EC 1.1.1.35). Catalysed by 3-hydroxyacyl-CoA dehydrogenase / enoyl-CoA hydratase / 3-hydroxybutyryl-CoA epimerase: H3H32_28025; 3-hydroxyacyl-CoA dehydrogenase: H3H32_36770.
* 3-Oxopimeloyl-CoA <=> Glutaryl-CoA. 3-Oxopimeloyl-CoA + CoA <=> Glutaryl-CoA + Acetyl-CoA (R05586, EC 2.3.1.16). Catalysed by acetyl-CoA acyltransferase: H3H32_29365.
* Biotin <=> Biotinyl-5'-AMP. ATP + Biotin <=> Diphosphate + Biotinyl-5'-AMP (R01074, EC 6.3.4.15). Catalysed by BirA family transcriptional regulator, biotin operon repressor / biotin---[acetyl-CoA-carboxylase] ligase: H3H32_19635.
* Biotinyl-5'-AMP <=> Holo-[carboxylase]. Biotinyl-5'-AMP + Apo-[carboxylase] <=> AMP + Holo-[carboxylase] (R05145, EC 6.3.4.15). Catalysed by BirA family transcriptional regulator, biotin operon repressor / biotin---[acetyl-CoA-carboxylase] ligase: H3H32_19635.
* Allantoate <=> (S)-Ureidoglycine. Allantoate + H2O <=> (S)-Ureidoglycine + Ammonia + CO2 (R02423, EC 3.5.3.9). Catalysed by allantoate deiminase: H3H32_12455.
* (S)-Ureidoglycine <=> (S)-Ureidoglycolate. (S)-Ureidoglycine + H2O <=> (S)-Ureidoglycolate + Ammonia (R05554, EC 3.5.3.26). Catalysed by (S)-ureidoglycine aminohydrolase: H3H32_12450.
* HCO3- <=> CO2. HCO3- + H+ <=> CO2 + H2O (R10092, EC 4.2.1.1). Catalysed by carbonic anhydrase: H3H32_12955.
* ADP-glucose <=> D-Glucose 1-phosphate. ADP-glucose + H2O <=> AMP + D-Glucose 1-phosphate (R00951, EC 3.6.1.21). Catalysed by ADP-sugar diphosphatase: H3H32_32435.
* alpha-Maltose 1-phosphate <=> Amylose. alpha-Maltose 1-phosphate + Amylose(n) <=> Orthophosphate + Amylose(n+2) (R09994, EC 2.4.99.16). Catalysed by starch synthase (maltosyl-transferring): H3H32_00645.
* Starch <=> alpha-D-Glucose. Starch + H2O <=> D-Glucose + Starch (R01790, EC 3.2.1.3). Catalysed by glucan 1,4-alpha-glucosidase: H3H32_05030.
* Starch <=> Dextrin. Starch <=> Dextrin + Maltose (R02112, EC 3.2.1.1). Catalysed by alpha-amylase: H3H32_24190; maltose alpha-D-glucosyltransferase / alpha-amylase: treS (H3H32_26770).
* Maltodextrin <=> Maltose. Maltodextrin + H2O <=> Maltose (R11262, EC 3.2.1.1). Catalysed by alpha-amylase: H3H32_24190; maltose alpha-D-glucosyltransferase / alpha-amylase: treS.
* Maltose <=> D-Glucose. Maltose + H2O <=> 2 D-Glucose (R00028, EC 3.2.1.20). Catalysed by alpha-glucosidase: H3H32_07125, H3H32_07140, H3H32_08050.
* Maltose <=> D-Glucose. Maltose + Orthophosphate <=> D-Glucose + beta-D-Glucose 1-phosphate (R01555, EC 2.4.1.8). Catalysed by maltose phosphorylase: H3H32_09625.
* Maltose <=> alpha,alpha-Trehalose (R01557, EC 5.4.99.16). Catalysed by maltose alpha-D-glucosyltransferase / alpha-amylase: treS.
* Maltose <=> D-Glucose. Amylose + n D-Glucose <=> n Maltose (R05196, EC 2.4.1.25). Catalysed by 4-alpha-glucanotransferase: malQ.
* Tetrahydrobiopterin <=> 4a-Hydroxytetrahydrobiopterin. L-Phenylalanine + Tetrahydrobiopterin + Oxygen <=> L-Tyrosine + 4a-Hydroxytetrahydrobiopterin (R07211, EC 1.14.16.1). Catalysed by phenylalanine-4-hydroxylase: phhA.
* 4a-Hydroxytetrahydrobiopterin <=> Dihydrobiopterin. 4a-Hydroxytetrahydrobiopterin <=> Dihydrobiopterin + H2O (R04734, EC 4.2.1.96). Catalysed by 4a-hydroxytetrahydrobiopterin dehydratase: H3H32_11550.
* Tetrahydrobiopterin <=> 7,8-Dihydrobiopterin. Tetrahydrobiopterin + NADP+ <=> 7,8-Dihydrobiopterin + NADPH + H+ (R11765, EC 1.5.1.3). Catalysed by dihydrofolate reductase: H3H32_05170.
* O-Acetyl-L-serine <=> S-Sulfo-L-cysteine. O-Acetyl-L-serine + Thiosulfate <=> S-Sulfo-L-cysteine + Acetate (R03132, EC 2.5.1.144). Catalysed by S-sulfo-L-cysteine synthase (O-acetyl-L-serine-dependent): cysM (H3H32_32815).
* Naringenin 7-O-beta-D-glucoside <=> Naringin. Naringin + H2O <=> Naringenin 7-O-beta-D-glucoside + beta-L-Rhamnose (R13064, EC 3.2.1.40). Catalysed by alpha-L-rhamnosidase: H3H32_00190, H3H32_09805, H3H32_28850, H3H32_35330.
* Naringenin <=> Naringenin 7-O-beta-D-glucoside. Naringenin 7-O-beta-D-glucoside + H2O <=> Naringenin + beta-D-Glucose (R13081, EC 3.2.1.21). Catalysed by beta-glucosidase: H3H32_05155; beta-glucosidase: H3H32_10175.
* Tyramine <=> 4-Hydroxyphenylacetaldehyde. Tyramine + H2O + Oxygen <=> 4-Hydroxyphenylacetaldehyde + Ammonia + Hydrogen peroxide (R02382, EC 1.4.3.4). Catalysed by monoamine oxidase: H3H32_27990, H3H32_29955.
* (S)-4-Hydroxymandelonitrile <=> Dhurrin. Dhurrin + H2O <=> (S)-4-Hydroxymandelonitrile + beta-D-Glucose (R10035, EC 3.2.1.21). Catalysed by beta-glucosidase: H3H32_05155; beta-glucosidase: H3H32_10175.
* N-Acylsphingosine <=> Glucosylceramide. Glucosylceramide + H2O <=> D-Glucose + N-Acylsphingosine (R01498, EC 3.2.1.45). Catalysed by glucosylceramidase: H3H32_12830.
* L-Ribulose 5-phosphate <=> L-Ribulose. ATP + L-Ribulose <=> ADP + L-Ribulose 5-phosphate (R02439, EC 2.7.1.16). Catalysed by L-ribulokinase: H3H32_05005.
* Molybdoenzyme molybdenum cofactor <=> Guanylyl molybdenum cofactor. Molybdoenzyme molybdenum cofactor + GTP <=> Guanylyl molybdenum cofactor + Diphosphate (R11581, EC 2.7.7.77). Catalysed by molybdenum cofactor guanylyltransferase: H3H32_15185.
* Molybdoenzyme molybdenum cofactor <=> Cytidylyl molybdenum cofactor. Molybdoenzyme molybdenum cofactor + CTP <=> Cytidylyl molybdenum cofactor + Diphosphate (R11582, EC 2.7.7.76). Catalysed by molybdenum cofactor cytidylyltransferase: H3H32_09610, H3H32_29810.
* Dopamine <=> 3,4-Dihydroxyphenylacetaldehyde. Dopamine + H2O + Oxygen <=> 3,4-Dihydroxyphenylacetaldehyde + Ammonia + Hydrogen peroxide (R04300, EC 1.4.3.4). Catalysed by monoamine oxidase: H3H32_27990, H3H32_29955.
* 3-Methoxytyramine <=> 3-Methoxy-4-hydroxyphenylacetaldehyde. 3-Methoxytyramine + H2O + Oxygen <=> 3-Methoxy-4-hydroxyphenylacetaldehyde + Hydrogen peroxide + Ammonia (R04890, EC 1.4.3.4). Catalysed by monoamine oxidase: H3H32_27990, H3H32_29955.
* 5-Oxoproline <=> L-Glutamate. ATP + 5-Oxoproline + 2 H2O <=> ADP + Orthophosphate + L-Glutamate (R00251, EC 3.5.2.9). Catalysed by 5-oxoprolinase (ATP-hydrolysing): H3H32_20395.
* Propanoate <=> Propanoyl-CoA. ATP + Propanoate + CoA <=> AMP + Diphosphate + Propanoyl-CoA (R00925, EC 6.2.1.1). Catalysed by acetyl-CoA synthetase: acs.
* Propanoate <=> Propanoyl phosphate. ATP + Propanoate <=> ADP + Propanoyl phosphate (R01353, EC 2.7.2.1). Catalysed by acetate kinase: H3H32_24065.
* D-Tagatose 6-phosphate <=> D-Tagatose 1,6-bisphosphate. D-Tagatose 6-phosphate + ATP <=> D-Tagatose 1,6-bisphosphate + ADP (R03236, EC 2.7.1.11). Catalysed by 6-phosphofructokinase 1: pfkA.
* D-Tagatose 6-phosphate <=> D-Tagatose 1,6-bisphosphate. CTP + D-Tagatose 6-phosphate <=> CDP + D-Tagatose 1,6-bisphosphate (R03237, EC 2.7.1.11). Catalysed by 6-phosphofructokinase 1: pfkA.
* D-Tagatose 6-phosphate <=> D-Tagatose 1,6-bisphosphate. UTP + D-Tagatose 6-phosphate <=> UDP + D-Tagatose 1,6-bisphosphate (R03238, EC 2.7.1.11). Catalysed by 6-phosphofructokinase 1: pfkA.
* D-Tagatose 6-phosphate <=> D-Tagatose 1,6-bisphosphate. ITP + D-Tagatose 6-phosphate <=> IDP + D-Tagatose 1,6-bisphosphate (R03239, EC 2.7.1.11). Catalysed by 6-phosphofructokinase 1: pfkA.
* myo-Inositol 4-phosphate <=> myo-Inositol. myo-Inositol 4-phosphate + H2O <=> myo-Inositol + Orthophosphate (R01186, EC 3.1.3.25). Catalysed by myo-inositol-1(or 4)-monophosphatase: H3H32_11675.
* Agmatine <=> N-Carbamoylputrescine. Agmatine + H2O <=> N-Carbamoylputrescine + Ammonia (R01416, EC 3.5.3.12). Catalysed by agmatine deiminase: H3H32_18550.
* 4-Aminobutyraldehyde <=> 4-Aminobutanoate. 4-Aminobutyraldehyde + NADP+ + H2O <=> 4-Aminobutanoate + NADPH + H+ (R01986, EC 1.2.1.3). Catalysed by aldehyde dehydrogenase (NAD+): H3H32_09595.
* 4-Aminobutyraldehyde <=> 4-Aminobutanoate. 4-Aminobutyraldehyde + NAD+ + H2O <=> 4-Aminobutanoate + NADH + H+ (R02549, EC 1.2.1.3). Catalysed by aldehyde dehydrogenase (NAD+): H3H32_09595.
* Agmatine <=> N1-[(S)-3-amino-3-carboxypropyl]agmatine. N1-[(S)-3-amino-3-carboxypropyl]agmatine + NADP+ + H2O <=> Agmatine + L-Aspartate 4-semialdehyde + NADPH + H+ (R13291, EC 1.5.1.55). Catalysed by carboxyaminopropylagmatine dehydrogenase: H3H32_23445.
* N1-[(S)-3-amino-3-carboxypropyl]agmatine <=> N1-(3-Aminopropyl)agmatine. N1-[(S)-3-amino-3-carboxypropyl]agmatine <=> N1-(3-Aminopropyl)agmatine + CO2 (R13284, EC 4.1.1.127). Catalysed by carboxyaminopropylagmatine decarboxylase: nspC (H3H32_23425).
* 5-Hydroxy-N-formylkynurenine <=> 5-Hydroxykynurenine. 5-Hydroxy-N-formylkynurenine + H2O <=> 5-Hydroxykynurenine + Formate (R04911, EC 3.5.1.9). Catalysed by arylformamidase: H3H32_06490.
* L-Noradrenaline <=> 3,4-Dihydroxymandelaldehyde. L-Noradrenaline + H2O + Oxygen <=> 3,4-Dihydroxymandelaldehyde + Ammonia + Hydrogen peroxide (R02532, EC 1.4.3.4). Catalysed by monoamine oxidase: H3H32_27990, H3H32_29955.
* 3,4-Dihydroxymandelaldehyde <=> L-Adrenaline. L-Adrenaline + H2O + Oxygen <=> 3,4-Dihydroxymandelaldehyde + Methylamine + Hydrogen peroxide (R02919, EC 1.4.3.4). Catalysed by monoamine oxidase: H3H32_27990, H3H32_29955.
* L-Metanephrine <=> 3-Methoxy-4-hydroxyphenylglycolaldehyde. L-Metanephrine + H2O + Oxygen <=> 3-Methoxy-4-hydroxyphenylglycolaldehyde + Hydrogen peroxide + Methylamine (R04894, EC 1.4.3.4). Catalysed by monoamine oxidase: H3H32_27990, H3H32_29955.
* 3,4-Dihydroxymandelaldehyde <=> 3,4-Dihydroxyphenylethyleneglycol. 3,4-Dihydroxyphenylethyleneglycol + NAD+ <=> 3,4-Dihydroxymandelaldehyde + NADH + H+ (R04880, EC 1.1.1.1). Catalysed by alcohol dehydrogenase: H3H32_10360; alcohol dehydrogenase, propanol-preferring: adhP.
* L-Normetanephrine <=> 3-Methoxy-4-hydroxyphenylglycolaldehyde. L-Normetanephrine + H2O + Oxygen <=> 3-Methoxy-4-hydroxyphenylglycolaldehyde + Ammonia + Hydrogen peroxide (R04893, EC 1.4.3.4). Catalysed by monoamine oxidase: H3H32_27990, H3H32_29955.
* Creatinine <=> Creatine. Creatinine + H2O <=> Creatine (R01884, EC 3.5.2.10). Catalysed by creatinine amidohydrolase: H3H32_14555.
* Creatinine <=> N-Methylhydantoin. Creatinine + H2O <=> N-Methylhydantoin + Ammonia (R02922, EC 3.5.4.21). Catalysed by cytosine/creatinine deaminase: H3H32_32440.
* L-Glutamate 5-semialdehyde <=> L-Glutamate. L-Glutamate 5-semialdehyde + NAD+ + H2O <=> L-Glutamate + NADH + H+ (R00245, EC 1.2.1.88). Catalysed by 1-pyrroline-5-carboxylate dehydrogenase: pruA.
* 3'-Phosphoadenylyl sulfate <=> Adenylyl sulfate. 3'-Phosphoadenylyl sulfate + H2O <=> Adenylyl sulfate + Orthophosphate (R00508, EC 3.1.3.7). Catalysed by bifunctional oligoribonuclease and PAP phosphatase NrnA: H3H32_27465.
* D-Galactose <=> D-Tagatose (R13545, EC 5.3.1.4). Catalysed by L-arabinose isomerase: H3H32_01280, araA.
* UDP-L-arabinose <=> UDP-L-arabinofuranose (R09009, EC 5.4.99.9). Catalysed by UDP-galactopyranose mutase: glf.
* Arabinan <=> L-Arabinose. Arabinan + H2O <=> Arabinan + L-Arabinose (R01762, EC 3.2.1.55). Catalysed by alpha-L-arabinofuranosidase: H3H32_04995.
* Lactose <=> alpha-D-Glucose + D-Galactose. Lactose + H2O <=> alpha-D-Glucose + D-Galactose (R01678, EC 3.2.1.23). Catalysed by beta-galactosidase: H3H32_04265, H3H32_21060, H3H32_21575.
* Raffinose <=> Sucrose. Raffinose + H2O <=> D-Galactose + Sucrose (R01103, EC 3.2.1.22). Catalysed by alpha-galactosidase: H3H32_35180.
* Melibiose <=> D-Glucose. Melibiose + H2O <=> D-Galactose + D-Glucose (R01101, EC 3.2.1.22). Catalysed by alpha-galactosidase: H3H32_35180.
* D-Gal alpha 1->6D-Gal alpha 1->6D-Glucose <=> D-Galactose. D-Gal alpha 1->6D-Gal alpha 1->6D-Glucose + H2O <=> D-Galactose + Melibiose (R05549, EC 3.2.1.22). Catalysed by alpha-galactosidase: H3H32_35180.
* Raffinose <=> Stachyose. Stachyose + H2O <=> Raffinose + D-Galactose (R03634, EC 3.2.1.22). Catalysed by alpha-galactosidase: H3H32_35180.
* sn-Glycerol 3-phosphate <=> Glycerone phosphate. sn-Glycerol 3-phosphate + NAD+ <=> Glycerone phosphate + NADH + H+ (R00842, EC 1.1.1.94). Catalysed by glycerol-3-phosphate dehydrogenase (NAD(P)+): H3H32_18900.
* sn-Glycerol 3-phosphate <=> Glycerone phosphate. sn-Glycerol 3-phosphate + NADP+ <=> Glycerone phosphate + NADPH + H+ (R00844, EC 1.1.1.94). Catalysed by glycerol-3-phosphate dehydrogenase (NAD(P)+): H3H32_18900.
* sn-Glycerol 3-phosphate <=> Glycerol. ATP + Glycerol <=> ADP + sn-Glycerol 3-phosphate (R00847, EC 2.7.1.30). Catalysed by glycerol kinase: glpK (H3H32_15335), glpK (H3H32_33545).
* sn-Glycerol 3-phosphate <=> Glycerone phosphate. sn-Glycerol 3-phosphate + FAD <=> Glycerone phosphate + FADH2 (R00848, EC 1.1.5.3). Catalysed by glycerol-3-phosphate dehydrogenase: H3H32_27370.
* sn-Glycerol 3-phosphate <=> 1-Acyl-sn-glycerol 3-phosphate. Acyl phosphate + sn-Glycerol 3-phosphate <=> 1-Acyl-sn-glycerol 3-phosphate + Orthophosphate (R12241, EC 2.3.1.275). Catalysed by acyl phosphate:glycerol-3-phosphate acyltransferase: plsY (H3H32_33640).
* 1,2-Diacyl-sn-glycerol <=> Phosphatidate. ATP + 1,2-Diacyl-sn-glycerol <=> ADP + Phosphatidate (R02240, EC 2.7.1.107). Catalysed by diacylglycerol kinase (ATP): H3H32_19060.
* N-Acetyl-D-glucosamine 6-phosphate <=> D-Glucosamine 6-phosphate. N-Acetyl-D-glucosamine 6-phosphate + H2O <=> D-Glucosamine 6-phosphate + Acetate (R02059, EC 3.5.1.25). Catalysed by N-acetylglucosamine-6-phosphate deacetylase: nagA (H3H32_14645), nagA (H3H32_19350).
* N-Acetyl-D-glucosamine 6-phosphate <=> N-Acetylmuramic acid 6-phosphate. (R)-Lactate + N-Acetyl-D-glucosamine 6-phosphate <=> N-Acetylmuramic acid 6-phosphate + H2O (R08555, EC 4.2.1.126). Catalysed by N-acetylmuramic acid 6-phosphate etherase: murQ (H3H32_33420).
* Phytic acid <=> D-myo-Inositol 1,2,4,5,6-pentakisphosphate. Phytic acid + H2O <=> D-myo-Inositol 1,2,4,5,6-pentakisphosphate + Orthophosphate (R03371, EC 3.1.3.8). Catalysed by 3-phytase: H3H32_26175.
* Lactosylceramide <=> Globotriaosylceramide. H2O + Globotriaosylceramide <=> D-Galactose + Lactosylceramide (R05961, EC 3.2.1.22). Catalysed by alpha-galactosidase: H3H32_35180.
* Globotriaosylceramide <=> Globoside. H2O + Globoside <=> N-Acetyl-D-galactosamine + Globotriaosylceramide (R05963, EC 3.2.1.52). Catalysed by hexosaminidase: H3H32_02440, H3H32_02905, H3H32_12480, H3H32_14445, H3H32_16705, H3H32_35185.
* GM3 <=> GM2. GM2 + H2O <=> GM3 + N-Acetyl-D-galactosamine (R06004, EC 3.2.1.52). Catalysed by hexosaminidase: H3H32_02440, H3H32_02905, H3H32_12480, H3H32_14445, H3H32_16705, H3H32_35185.
* 5-Dehydro-4-deoxy-D-glucuronate <=> (4S)-4,6-Dihydroxy-2,5-dioxohexanoate (R04383, EC 5.3.1.17). Catalysed by 4-deoxy-L-threo-5-hexosulose-uronate ketol-isomerase: kduI (H3H32_18760).
* 4-Deoxy-L-threo-hex-4-enopyranuronate <=> 5-Dehydro-4-deoxy-D-glucuronate (R13196, EC 4.2.99.25). Catalysed by unsaturated pyranuronate lyase: H3H32_15860.
* Ethanolamine <=> Acetaldehyde. Ethanolamine <=> Acetaldehyde + Ammonia (R00749, EC 4.3.1.7). Catalysed by ethanolamine ammonia-lyase large subunit: H3H32_17025; ethanolamine ammonia-lyase small subunit: eutC (H3H32_17020).
* D-Glucose 6-phosphate <=> D-Glucose. ATP + D-Glucose <=> ADP + D-Glucose 6-phosphate (R00299, EC 2.7.1.2). Catalysed by glucokinase: H3H32_02900, H3H32_04750, H3H32_14185, H3H32_29585.
* D-Glucose 6-phosphate <=> D-Fructose 6-phosphate (R00771, EC 5.3.1.9). Catalysed by glucose-6-phosphate isomerase: pgi.
* D-Ornithine <=> 5-Amino-2-oxopentanoic acid. D-Ornithine + 2-Oxo acid <=> 5-Amino-2-oxopentanoic acid + D-Amino acid (R02459, EC 2.6.1.21). Catalysed by D-alanine transaminase: H3H32_30425.
* Lactosylceramide <=> Glucosylceramide. Lactosylceramide + H2O <=> Glucosylceramide + D-Galactose (R03355, EC 3.2.1.23). Catalysed by beta-galactosidase: H3H32_04265, H3H32_21060, H3H32_21575.
* Lactosylceramide sulfate <=> Gangliotriaosylceramide-II3 sulfate. Gangliotriaosylceramide-II3 sulfate + H2O <=> Lactosylceramide sulfate + N-Acetyl-D-galactosamine (R12963, EC 3.2.1.52). Catalysed by hexosaminidase: H3H32_02440, H3H32_02905, H3H32_12480, H3H32_14445, H3H32_16705, H3H32_35185.
* Glutathione <=> Cys-Gly. Glutathione + H2O <=> Cys-Gly + L-Glutamate (R00494, EC 3.4.19.13). Catalysed by gamma-glutamyltranspeptidase / glutathione hydrolase: ggt (H3H32_15620), ggt (H3H32_21280), ggt (H3H32_24590).
* Cys-Gly <=> Glycine + L-Cysteine. Cys-Gly + H2O <=> L-Cysteine + Glycine (R00899, EC 3.4.11.1, 3.4.11.2). Catalysed by leucyl aminopeptidase: H3H32_36275; aminopeptidase N: H3H32_02350, H3H32_33000.
* Glutathione <=> (5-L-Glutamyl)-L-amino acid. Glutathione + L-Amino acid <=> Cys-Gly + (5-L-Glutamyl)-L-amino acid (R01262, EC 2.3.2.2). Catalysed by gamma-glutamyltranspeptidase / glutathione hydrolase: ggt.
* R-S-Glutathione <=> R-S-Cysteinylglycine. R-S-Glutathione + H2O <=> R-S-Cysteinylglycine + L-Glutamate (R03916, EC 2.3.2.2). Catalysed by gamma-glutamyltranspeptidase / glutathione hydrolase: ggt.
* R-S-Cysteinylglycine <=> S-Substituted L-cysteine. R-S-Cysteinylglycine + H2O <=> S-Substituted L-cysteine + Glycine (R04951, EC 3.4.11.1, 3.4.11.2). Catalysed by leucyl aminopeptidase: H3H32_36275; aminopeptidase N: H3H32_02350, H3H32_33000.
* Glutathione disulfide <=> Glutathione. 2 Glutathione + NADP+ <=> Glutathione disulfide + NADPH + H+ (R00115, EC 1.8.1.7). Catalysed by glutathione reductase (NADPH): H3H32_16830.
* Glutathione disulfide <=> Glutathione. Hydrogen peroxide + 2 Glutathione <=> Glutathione disulfide + 2 H2O (R00274, EC 1.11.1.9). Catalysed by glutathione peroxidase: H3H32_25455.
* L-Fucose <=> L-Fucono-1,5-lactone. L-Fucose + NAD+ <=> L-Fucono-1,5-lactone + NADH + H+ (R08926, EC 1.1.1.122). Catalysed by D-threo-aldose 1-dehydrogenase: H3H32_33775.
* L-Fucono-1,5-lactone <=> L-Fuconate. L-Fucono-1,5-lactone + H2O <=> L-Fuconate (R10689, EC 3.1.1.120). Catalysed by L-fucono-1,5-lactonase: H3H32_01590, H3H32_16225.
